Carbon fixation pathways in prokaryotes - Agrobacterium sp. RAC06
KEGG pathway agc00720
Organism: Agrobacterium sp. RAC06 (Prokaryotes > Bacteria > Alphaproteobacteria > Agrobacterium)
The steps and any description are KEGG's general ones. This genome's genes are matched to them by orthology.
Class: Metabolism > Energy metabolism

[Phosphate acetyltransferase-acetate kinase pathway, acetyl-CoA => acetate (module M00579, complete in this genome)]
(1) Acetyl-CoA <=> Acetyl phosphate. Acetyl-CoA + Orthophosphate <=> CoA + Acetyl phosphate (R00230, EC 2.3.1.8). Catalysed by phosphate acetyltransferase: BSY240_3833.
(2) Acetyl phosphate <=> Acetate. ATP + Acetate <=> ADP + Acetyl phosphate (R00315, EC 2.7.2.1). Catalysed by acetate kinase: ackA (BSY240_3832).

[Reductive citrate cycle (Arnon-Buchanan cycle) (module M00173, partly present)]
(1) Acetyl-CoA => Pyruvate. Reaction R01196 or R10866. No gene is listed for this step.
(2) Pyruvate => Phosphoenolpyruvate. ATP + Pyruvate + H2O <=> AMP + Phosphoenolpyruvate + Orthophosphate (R00199, EC 2.7.9.2). Catalysed by pyruvate, water dikinase: ppsA (BSY240_2613). Alternatively: ATP + Pyruvate + Orthophosphate <=> AMP + Phosphoenolpyruvate + Diphosphate (R00206, EC 2.7.9.1). Catalysed by pyruvate, orthophosphate dikinase: ppdK (BSY240_1597).
(3) Phosphoenolpyruvate => Oxaloacetate. Reaction R00345. No gene is listed for this step.
- Alternative to steps 2-3: Pyruvate => Oxaloacetate. ATP + Pyruvate + HCO3- <=> ADP + Orthophosphate + Oxaloacetate (R00344, EC 6.4.1.1). Catalysed by pyruvate carboxylase: pyc (BSY240_3048).
(4) Oxaloacetate => (S)-Malate. (S)-Malate + NAD+ <=> Oxaloacetate + NADH + H+ (R00342, EC 1.1.1.37). Catalysed by malate dehydrogenase: mdh (BSY240_3116).
(5) (S)-Malate <=> Fumarate. (S)-Malate <=> Fumarate + H2O (R01082, EC 4.2.1.2). Catalysed by fumarate hydratase, class I: BSY240_331; fumarate hydratase, class II: fumC (BSY240_333).
(6) Fumarate <=> Succinate. Quinone + Succinate <=> Hydroquinone + Fumarate (R02164, EC 1.3.5.1). Catalysed by succinate dehydrogenase flavoprotein subunit: sdhA (BSY240_3112); succinate dehydrogenase iron-sulfur subunit: BSY240_3113; succinate dehydrogenase cytochrome b subunit: sdhC (BSY240_3110); succinate dehydrogenase membrane anchor subunit: sdhD (BSY240_3111).
(7) Succinate => Succinyl-CoA. ATP + Succinate + CoA <=> ADP + Orthophosphate + Succinyl-CoA (R00405, EC 6.2.1.5). Catalysed by succinyl-CoA synthetase alpha subunit: sucD (BSY240_3118); succinyl-CoA synthetase beta subunit: sucC (BSY240_3117).
(8) Succinyl-CoA => 2-Oxoglutarate. Reaction R01197. No gene is listed for this step.
(9) 2-Oxoglutarate => Isocitrate. Isocitrate + NADP+ <=> 2-Oxoglutarate + CO2 + NADPH + H+ (R00267, EC 1.1.1.42). Catalysed by isocitrate dehydrogenase: BSY240_379.
(10) Isocitrate => cis-Aconitate. Isocitrate <=> cis-Aconitate + H2O (R01900, EC 4.2.1.3). Catalysed by aconitate hydratase A / 2-methylisocitrate dehydratase: acnA (BSY240_2909).
(11) cis-Aconitate => Citrate. Citrate <=> cis-Aconitate + H2O (R01325, EC 4.2.1.3). Catalysed by aconitate hydratase A / 2-methylisocitrate dehydratase: acnA.
(12) Citrate => (3S)-Citryl-CoA. Reaction R01322. No gene is listed for this step.
(13) (3S)-Citryl-CoA => Oxaloacetate + Acetyl-CoA. Reaction R00354. No gene is listed for this step.

[Further reactions]
- Acetyl-CoA => Malonyl-CoA. ATP + Acetyl-CoA + HCO3- <=> ADP + Orthophosphate + Malonyl-CoA (R00742, EC 6.4.1.2). Catalysed by acetyl-CoA carboxylase, biotin carboxylase subunit: accC (BSY240_1028), BSY240_4529; acetyl-CoA carboxylase carboxyl transferase subunit alpha: accA (BSY240_3179); acetyl-CoA carboxylase carboxyl transferase subunit beta: accD (BSY240_2849); acetyl-CoA carboxylase biotin carboxyl carrier protein: accB (BSY240_1027), BSY240_4528.
- (S)-Methylmalonyl-CoA => (R)-Methylmalonyl-CoA. (R)-Methylmalonyl-CoA <=> (S)-Methylmalonyl-CoA (R02765, EC 5.1.99.1). Catalysed by methylmalonyl-CoA/ethylmalonyl-CoA epimerase: mce (BSY240_1082).
- (R)-Methylmalonyl-CoA <=> Succinyl-CoA (R00833, EC 5.4.99.2). Catalysed by methylmalonyl-CoA mutase: BSY240_3785.
- Acetoacetyl-CoA => Acetyl-CoA. 2 Acetyl-CoA <=> CoA + Acetoacetyl-CoA (R00238, EC 2.3.1.9). Catalysed by acetyl-CoA C-acetyltransferase: BSY240_2312, phbA (BSY240_3064), BSY240_3568.
- Formate + Tetrahydrofolate => 10-Formyltetrahydrofolate. Tetrahydrofolate + Formate + ATP <=> ADP + Orthophosphate + 10-Formyltetrahydrofolate (R00943, EC 6.3.4.3). Catalysed by formate--tetrahydrofolate ligase: BSY240_4271.
- 10-Formyltetrahydrofolate => 5,10-Methenyltetrahydrofolate. 5,10-Methenyltetrahydrofolate + H2O <=> 10-Formyltetrahydrofolate + H+ (R01655, EC 3.5.4.9). Catalysed by methylenetetrahydrofolate dehydrogenase (NADP+) / methenyltetrahydrofolate cyclohydrolase: BSY240_2102.
- 5,10-Methenyltetrahydrofolate => 5,10-Methylenetetrahydrofolate. 5,10-Methylenetetrahydrofolate + NADP+ <=> 5,10-Methenyltetrahydrofolate + NADPH (R01220, EC 1.5.1.5). Catalysed by methylenetetrahydrofolate dehydrogenase (NADP+) / methenyltetrahydrofolate cyclohydrolase: BSY240_2102.
- 5,10-Methylenetetrahydrofolate => 5-Methyltetrahydrofolate. 5-Methyltetrahydrofolate + NAD+ <=> 5,10-Methylenetetrahydrofolate + NADH + H+ (R07168, EC 1.5.1.54). Catalysed by methylenetetrahydrofolate reductase (NADH): metF (BSY240_180), BSY240_529.
- Acetate => Acetyl-CoA. ATP + Acetate + CoA <=> AMP + Diphosphate + Acetyl-CoA (R00235, EC 6.2.1.1). Catalysed by acetyl-CoA synthetase: acs (BSY240_2883), BSY240_3234.

[Modules complete in this genome]
- Phosphate acetyltransferase-acetate kinase pathway, acetyl-CoA => acetate (M00579)
